Nitrotoluene degradation - Yersinia enterocolitica subsp. enterocolitica 8081 (serotype 0:8)
KEGG pathway yen00633
Organism: Yersinia enterocolitica subsp. enterocolitica 8081 (serotype 0:8) (Prokaryotes > Bacteria > Enterobacteria > Yersinia)
Derived from the reference map by orthology, which does not show that the pathway is active here.
Class: Metabolism > Xenobiotics biodegradation and metabolism

## Reactions
Trinitrotoluene => 4-Hydroxylamino-2,6-dinitrotoluene. Trinitrotoluene + 2 NADPH + 2 H+ <=> 4-Hydroxylamino-2,6-dinitrotoluene + 2 NADP+ + H2O (R08014, EC 1.-.-.-). Catalysed by N-ethylmaleimide reductase: YE2152, YE3034.
2,4-Diamino-6-nitrotoluene <=> 2,4-Diamino-6-hydroxylaminotoluene (R08034, EC 1.12.99.6). Catalysed by hydrogenase large subunit: hybC (YE3606); hydrogenase small subunit: hyb0 (YE3609).
Trinitrotoluene => 4-Hydroxylamino-2,6-dinitrotoluene. Trinitrotoluene + 2 NADH + 2 H+ <=> 4-Hydroxylamino-2,6-dinitrotoluene + 2 NAD+ + H2O (R08017, EC 1.-.-.-). Catalysed by N-ethylmaleimide reductase: YE2152, YE3034.
Trinitrotoluene => 2-Hydroxylamino-4,6-dinitrotoluene. Trinitrotoluene + 2 NADH + 2 H+ <=> 2-Hydroxylamino-4,6-dinitrotoluene + 2 NAD+ + H2O (R08042, EC 1.-.-.-). Catalysed by N-ethylmaleimide reductase: YE2152, YE3034.
